Organism: Rattus norvegicus
Category: Metabolic

Reactions
1. NADH + Dihydroxyacetone phosphate + Hydrogen Ion => NAD + Glycerol 3-phosphate; catalysed by Glycerol-3-phosphate dehydrogenase [NAD(+)], cytoplasmic (Gpd1l)
2. Arachidonyl-CoA + Glycerol 3-phosphate => Coenzyme A + LPA(20:4(5Z,8Z,11Z,14Z)/0:0); catalysed by Glycerol-3-phosphate acyltransferase 2, mitochondrial (Gpat2)
3. Transport: LPA(20:4(5Z,8Z,11Z,14Z)/0:0) [Mitochondrial Outer Membrane] => LPA(20:4(5Z,8Z,11Z,14Z)/0:0) [Endoplasmic Reticulum Membrane]
4. Clupanodonoyl-CoA + LPA(20:4(5Z,8Z,11Z,14Z)/0:0) => Coenzyme A + PA(20:4(5Z,8Z,11Z,14Z)/22:5(7Z,10Z,13Z,16Z,19Z)); catalysed by 1-acylglycerol-3-phosphate O-acyltransferase 1
5. Water + PA(20:4(5Z,8Z,11Z,14Z)/22:5(7Z,10Z,13Z,16Z,19Z)) => DG(20:4(5Z,8Z,11Z,14Z)/22:5(7Z,10Z,13Z,16Z,19Z)/0:0) + Phosphate; catalysed by Lipin 2
6. DG(20:4(5Z,8Z,11Z,14Z)/22:5(7Z,10Z,13Z,16Z,19Z)/0:0) + Docosahexaenoyl-CoA => Coenzyme A + TG(20:4(5Z,8Z,11Z,14Z)/22:5(7Z,10Z,13Z,16Z,19Z)/22:6(4Z,7Z,10Z,13Z,16Z,19Z)); catalysed by Diacylglycerol O-acyltransferase (Dgat1)

Linked pathways
Glycolysis via Dihydroxyacetone phosphate

Proteins
Glycerol-3-phosphate dehydrogenase [NAD(+)] (Gpd1l, D3ZAP9); Glycerol-3-phosphate acyltransferase 2, mitochondrial (Gpat2, D3ZI76); 1-acylglycerol-3-phosphate O-acyltransferase 1; Lipin 2; Diacylglycerol O-acyltransferase 1 (Dgat1, Q9ERM3)

Metabolites
Arachidonyl-CoA; Clupanodonoyl-CoA; Coenzyme A; DG(20:4(5Z,8Z,11Z,14Z)/22:5(7Z,10Z,13Z,16Z,19Z)/0:0); Dihydroxyacetone phosphate; Docosahexaenoyl-CoA; Glycerol 3-phosphate; Hydrogen Ion; LPA(20:4(5Z,8Z,11Z,14Z)/0:0); NAD; NADH; PA(20:4(5Z,8Z,11Z,14Z)/22:5(7Z,10Z,13Z,16Z,19Z)); Phosphate; TG(20:4(5Z,8Z,11Z,14Z)/22:5(7Z,10Z,13Z,16Z,19Z)/22:6(4Z,7Z,10Z,13Z,16Z,19Z)); Water

Description
A triglyceride (TG, triacylglycerol, TAG, or triacylglyceride) is an ester derived from glycerol and three fatty acids. Triglycerides are the main constituents of body fat in humans and other animals, as well as vegetable fat. They are also present in the blood to enable the bidirectional transference of adipose fat and blood glucose from the liver, and are a major component of human skin oils (Wikipedia). De novo biosynthesis of triglycerides is also known as the phosphatidic acid pathway, and it is mainly associated with the liver and adipose tissue. All membrane-localized enzymes are coloured dark green in the image. First, dihydroxyacetone phosphate (or glycerone phosphate) from glycolysis is used by the cytosolic enzyme glycerol-3-phosphate dehydrogenase [NAD(+)] to synthesize sn-glycerol 3-phosphate. Second, the mitochondrial outer membrane enzyme glycerol-3-phosphate acyltransferase esterifies an acyl-group to the sn-1 position of sn-glycerol 3-phosphate to form 1-acyl-sn-glycerol 3-phosphate (lysophosphatidic acid or LPA). The next three steps are localized to the endoplasmic reticulum membrane. The enzyme 1-acyl-sn-glycerol-3-phosphate acyltransferase converts LPA into phosphatidic acid (1,2-diacyl-sn-glycerol 3-phosphate) by esterifying an acyl-group to the sn-2 position of the glycerol backbone. Next, magnesium-dependent phosphatidate phosphatase catalyzes the conversion of phosphatidic acid into diacylglycerol. Last, the enzyme diacylglycerol O-acyltransferase synthesizes triacylglycerol from diacylglycerol and a fatty acyl-CoA.

Pathway: De Novo Triacylglycerol Biosynthesis TG(20:4(5Z,8Z,11Z,14Z)/22:5(7Z,10Z,13Z,16Z,19Z)/22:6(4Z,7Z,10Z,13Z,16Z,19Z)) (SMP0092130, PW093151)